Glycolysis / Gluconeogenesis in Cronobacter sakazakii
Subsystem of KBase model GCF_000982825.1, a genome-scale metabolic model of Cronobacter sakazakii. It holds 23 reactions and 42 genes.
The model file names no subsystems; reactions are grouped by the subsystem or pathway that their identifiers have in BiGG, VMH, KEGG or MetaCyc, so a group may be only a fragment of its pathway.

1. ATP:oxaloacetate carboxy-lyase (transphosphorylating;phosphoenolpyruvate-forming), EC 4.1.1.49
   ATP + Oxaloacetate → ADP + CO2 + Phosphoenolpyruvate  (cytosol)
   Genes: CSK29544_RS06095
   KEGG R00341

2. ATP:pyruvate 2-O-phosphotransferase, EC 2.7.1.40
   ATP + Pyruvate ⇌ ADP + Phosphoenolpyruvate + H+  (cytosol)
   Genes: CSK29544_RS13315 and CSK29544_RS16610
   KEGG R00200

3. 2-phospho-D-glycerate hydro-lyase (phosphoenolpyruvate-forming), EC 4.2.1.11
   2-Phospho-D-glycerate ⇌ H2O + Phosphoenolpyruvate  (cytosol)
   Genes: CSK29544_RS08780
   KEGG R00658

4. Salicin 6-phosphate glucohydrolase, EC 3.2.1.86
   H2O + Salicin-6P → beta-D-Glucose 6-phosphate + Saligenin  (cytosol)
   Genes: CSK29544_RS01655 or (CSK29544_RS16715 and CSK29544_RS18885 and CSK29544_RS08370 and CSK29544_RS18890)
   KEGG R05134

5. beta-D-Glucose 6-phosphate ketol-isomerase, EC 5.3.1.9
   beta-D-Glucose 6-phosphate ⇌ D-fructose-6-phosphate  (cytosol)
   Genes: CSK29544_RS06730
   KEGG R03321

6. ATP:beta-D-glucose 6-phosphotransferase, EC 2.7.1.1, 2.7.1.2
   ATP + beta-D-Glucose ⇌ ADP + H+ + beta-D-Glucose 6-phosphate  (cytosol)
   Genes: CSK29544_RS10235
   KEGG R01600

7. alpha-D-Glucose 6-phosphate ketol-isomerase, EC 5.1.3.15, 5.3.1.9
   D-glucose-6-phosphate ⇌ beta-D-Glucose 6-phosphate  (cytosol)
   Genes: CSK29544_RS06730
   KEGG R02739

8. D-Glyceraldehyde-3-phosphate:NAD+ oxidoreductase(phosphorylating), EC 1.2.1.12, 1.2.1.59
   NAD + Phosphate + Glyceraldehyde3-phosphate ⇌ NADH + H+ + 1,3-Bisphospho-D-glycerate  (cytosol)
   Genes: CSK29544_RS20970 and CSK29544_RS16995
   KEGG R01061

9. ATP:3-phospho-D-glycerate 1-phosphotransferase, EC 2.7.2.3
   ATP + 3-Phosphoglycerate ⇌ ADP + 1,3-Bisphospho-D-glycerate  (cytosol)
   Genes: CSK29544_RS08275
   KEGG R01512

10. 3-Phospho-D-glyceroyl phosphate phosphohydrolase, EC 3.6.1.7
   H2O + 1,3-Bisphospho-D-glycerate → Phosphate + H+ + 3-Phosphoglycerate  (cytosol)
   Genes: CSK29544_RS18110
   KEGG R01515

11. 2-Phospho-D-glycerate 2,3-phosphomutase, EC 5.4.2.1, 5.4.2.11, 5.4.2.12
   2-Phospho-D-glycerate ⇌ 3-Phosphoglycerate  (cytosol)
   Genes: (CSK29544_RS01350 and CSK29544_RS21725 and CSK29544_RS21490 and CSK29544_RS19100) or CSK29544_RS05175
   KEGG R01518

12. (S)-Lactate:NAD+ oxidoreductase, EC 1.1.1.27
   NAD + L-Lactate ⇌ NADH + Pyruvate + H+  (cytosol)
   Genes: CSK29544_RS04085 and CSK29544_RS15245
   KEGG R00703

13. pyruvate:thiamin diphosphate acetaldehydetransferase (decarboxylating), EC 1.2.4.1, 2.2.1.6, 4.1.1.1
   Pyruvate + TPP + H+ → CO2 + 2-Hydroxyethyl-ThPP  (cytosol)
   Genes: CSK29544_RS10230 or (CSK29544_RS03680 and CSK29544_RS00960 and CSK29544_RS00965 and CSK29544_RS03685) or CSK29544_RS10280 or CSK29544_RS00735
   KEGG R00014

14. 2-(alpha-Hydroxyethyl)thiamine diphosphate:lipoamide, EC 1.2.4.1
   Lipoamide + 2-Hydroxyethyl-ThPP ⇌ TPP + S-Acetyldihydrolipoamide  (cytosol)
   Genes: CSK29544_RS00735
   KEGG R03270

15. rxn00544, EC 4.1.1.1
   TPP + Acetaldehyde ⇌ 2-Hydroxyethyl-ThPP  (cytosol)
   Genes: CSK29544_RS10230
   KEGG R00755

16. acetyl-CoA:enzyme N6-(dihydrolipoyl)lysine S-acetyltransferase, EC 2.3.1.12
   Acetyl-CoA + Dihydrolipoamide ⇌ CoA + S-Acetyldihydrolipoamide  (cytosol)
   Genes: CSK29544_RS00730
   KEGG R02569

17. D-glyceraldehyde-3-phosphate aldose-ketose-isomerase, EC 5.3.1.1
   Glyceraldehyde3-phosphate ⇌ Glycerone-phosphate  (cytosol)
   Genes: CSK29544_RS20885 or CSK29544_RS03880
   KEGG R01015

18. glycogen synthase (ADPGlc), EC 2.4.1.21
   ADPglucose + glycogen(n-1) ⇌ ADP + Glycogen  (cytosol)
   Genes: CSK29544_RS05980

19. Arbutin 6-phosphate glucohydrolase, EC 3.2.1.86
   H2O + Arbutin-6P → Quinol + beta-D-Glucose 6-phosphate  (cytosol)
   Genes: CSK29544_RS01655 or (CSK29544_RS16715 and CSK29544_RS18885 and CSK29544_RS08370 and CSK29544_RS18890)
   KEGG R05133

20. Ethanol:NAD+ oxidoreductase, EC 1.1.1.1, 1.1.1.71
   NAD + Ethanol ⇌ NADH + H+ + Acetaldehyde  (cytosol)
   Genes: CSK29544_RS03935 and CSK29544_RS05280 and CSK29544_RS14480 and CSK29544_RS15490 and CSK29544_RS13995 and CSK29544_RS01890
   KEGG R00754

21. Acetaldehyde:NAD+ oxidoreductase, EC 1.2.1.3, 1.2.1.5
   H2O + NAD + Acetaldehyde → NADH + Acetate + 2 H+  (cytosol)
   Genes: CSK29544_RS14475
   KEGG R00710

22. Acetate:CoA ligase (AMP-forming), EC 6.2.1.1
   ATP + CoA + Acetate ⇌ PPi + AMP + Acetyl-CoA + H+  (cytosol)
   Genes: CSK29544_RS06975
   KEGG R00235

23. D-glucose 1-epimerase, EC 5.1.3.3
   D-Glucose ⇌ beta-D-Glucose  (cytosol)
   Genes: CSK29544_RS19095
   KEGG R01602

Genes: CSK29544_RS06095, CSK29544_RS00735, CSK29544_RS10230, CSK29544_RS13315, CSK29544_RS16610, CSK29544_RS01655, CSK29544_RS16715, CSK29544_RS18885, CSK29544_RS08370, CSK29544_RS18890, CSK29544_RS20970, CSK29544_RS16995, CSK29544_RS14475, CSK29544_RS06730, CSK29544_RS04085, CSK29544_RS15245, CSK29544_RS20885, CSK29544_RS03880, CSK29544_RS05980, CSK29544_RS00730, CSK29544_RS10235, CSK29544_RS08275, CSK29544_RS01350, CSK29544_RS21725, CSK29544_RS21490, CSK29544_RS19100, CSK29544_RS05175, CSK29544_RS18110, CSK29544_RS03935, CSK29544_RS05280, CSK29544_RS14480, CSK29544_RS15490, CSK29544_RS13995, CSK29544_RS01890, CSK29544_RS03680, CSK29544_RS00960, CSK29544_RS00965, CSK29544_RS03685, CSK29544_RS10280, CSK29544_RS08780, CSK29544_RS06975, CSK29544_RS19095